blankName (saracardoso/Metabolic_Models): Transport reactions (part 12 of 21)
Organism: Homo sapiens
4034 reactions and 586 genes.

reaction | equation | compartment | EC | gene rule | PMID
MAR04907 | ADP [lysosome] + ATP [cytosol] => ADP [cytosol] + ATP [lysosome] | several | - | NME1-NME2 or NME3 or NME4 or NME5 or NME7 or AK9 or NME6 or NME1 or NME2 | 1459, 18406340, 8132483, 14598172
MAR04962 | N-acetylglucosamine [lysosome] => N-acetylglucosamine [cytosol] | several | - | - | 3988731, 6706970, 7050120
MAR04960 | N-acetylglucosamine [cytosol] => N-acetylglucosamine [endoplasmic reticulum] | several | - | - | 3988731, 6706970, 7050120 Closed in the default model.
MAR05047 | Pi [lysosome] => Pi [cytosol] | several | - | SLC25A19 | 8691743
MAR05048 | arginine [lysosome] => arginine [cytosol] | several | - | SLC36A1 | 17466261, 7718542, 10049700, 10072483, 10391915, 10574970, 11004451, 11311135, 11389679, 11557028, 11564694, 11742812, 11827462, 12117417, 12824232, 14574404, 14770310, 7690540, 9751058, 9759917, 12883891, 16288981, 1904693, 4424190, 6432599, 9868191, 15465786, 16082501
MAR05049 | asparagine [lysosome] => asparagine [cytosol] | several | - | SLC36A1 | 11452978
MAR05050 | aspartate [lysosome] => aspartate [cytosol] | several | - | SLC36A1 | -
MAR05051 | cysteine [lysosome] => cysteine [cytosol] | several | - | SLC36A1 | 911815
MAR05052 | glutamine [lysosome] => glutamine [cytosol] | several | - | SLC36A1 | 11311135, 11742806, 15280038, 16785209, 9829974
MAR05053 | glycine [lysosome] => glycine [cytosol] | several | - | SLC36A1 | 16171773, 911815 Closed in the default model.
MAR05054 | histidine [lysosome] => histidine [cytosol] | several | - | SLC36A1 | 14770310, 11004451, 15465786, 16082501, 17466261, 7718542, 10049700, 10072483, 10391915, 10574970, 11311135, 11389679, 11557028, 11564694, 11742812, 11827462, 12117417, 12824232, 14574404, 7690540, 9751058, 9759917, 12883891, 16288981, 1904693, 4424190, 6432599, 9868191 Closed in the default model.
MAR05055 | leucine [lysosome] => leucine [cytosol] | several | - | SLC36A1 | 911815, 12930836, 16288981
MAR05056 | lysine [lysosome] => lysine [cytosol] | several | - | SLC36A1 | 17466261, 7718542, 10049700, 10072483, 10391915, 10574970, 11004451, 11311135, 11389679, 11557028, 11564694, 11742812, 11827462, 12117417, 12824232, 14574404, 14770310, 7690540, 9751058, 9759917, 12883891, 16288981, 1904693, 4424190, 6432599, 9868191, 15465786, 16082501
MAR05057 | methionine [lysosome] => methionine [cytosol] | several | - | SLC36A1 | 12930836, 16288981, 911815, 10049700, 10574970, 11389679, 11557028, 11564694, 12824232, 14574404
MAR05058 | phenylalanine [lysosome] => phenylalanine [cytosol] | several | - | SLC36A1 | 10049700, 10574970, 11389679, 11557028, 11564694, 12824232, 14574404
MAR05059 | proline [lysosome] => proline [cytosol] | several | - | SLC36A1 | 11004451, 911815 Closed in the default model.
MAR05060 | serine [lysosome] => serine [cytosol] | several | - | SLC36A1 | 11004451, 911815
MAR05061 | tryptophan [lysosome] => tryptophan [cytosol] | several | - | SLC36A1 | -
MAR05062 | tyrosine [lysosome] => tyrosine [cytosol] | several | - | OCA2 or SLC36A1 | 12930836, 16288981, 911815, 10049700, 10574970, 11389679, 11557028, 11564694, 12824232, 14574404
MAR05063 | valine [lysosome] => valine [cytosol] | several | - | SLC36A1 | -
MAR05064 | alanine [lysosome] => alanine [cytosol] | several | - | SLC36A1 | 4684694, 911815 Closed in the default model.
MAR05065 | isoleucine [lysosome] => isoleucine [cytosol] | several | - | SLC36A1 | 11004451, 11078698, 11311135, 11742806, 16785209, 911815
MAR05066 | threonine [lysosome] => threonine [cytosol] | several | - | SLC36A1 | 911815
MAR05067 | glutamate [lysosome] => glutamate [cytosol] | several | - | SLC36A1 | -
MAR05226 | GM2A [cytosol] => GM2A [lysosome] | several | - | - | - Closed in the default model.
MAR05228 | apocytochrome-C [cytosol] => apocytochrome-C [lysosome] | several | - | - | - Closed in the default model.
MAR05230 | LPL [cytosol] => LPL [lysosome] | several | - | - | - Closed in the default model.
MAR07199 | [protein]-L-serine [cytosol] => [protein]-L-serine [lysosome] | several | - | - | - Closed in the default model.
MAR07198 | [protein]-L-serine [lysosome] <=> [protein]-L-serine [endoplasmic reticulum] | several | - | - | -
MAR07432 | [protein]-L-serine [Golgi apparatus] <=> [protein]-L-serine [lysosome] | several | - | - | -
MAR07252 | D-xylose [lysosome] => D-xylose [cytosol] | several | - | - | -
MAR08867 | D-xylose [cytosol] <=> D-xylose [extracellular] | several | - | SLC2A3 | -
MAR07283 | [protein]-L-asparagine [cytosol] <=> [protein]-L-asparagine [lysosome] | several | - | - | -
MAR07284 | [protein]-L-asparagine [lysosome] <=> [protein]-L-asparagine [endoplasmic reticulum] | several | - | - | -
MAR07430 | mannose [lysosome] => mannose [cytosol] | several | - | - | -
MAR04973 | mannose [cytosol] <=> mannose [extracellular] | several | - | SLC2A3 or SLC2A1 or SLC2A2 | 12750891
MAR04975 | mannose [extracellular] + Na+ [extracellular] => mannose [cytosol] + Na+ [cytosol] | several | - | SLC5A9 | - Closed in the default model.
MAR07470 | UDP-N-acetyl-D-galactosamine [cytosol] <=> UDP-N-acetyl-D-galactosamine [lysosome] | several | - | - | -
MAR07711 | AMP [cytosol] => AMP [lysosome] | several | - | - | - Closed in the default model.
MAR07720 | CMP [cytosol] => CMP [lysosome] | several | - | - | - Closed in the default model.
MAR07724 | dTMP [cytosol] => dTMP [lysosome] | several | - | - | - Closed in the default model.
MAR07730 | CoA [cytosol] => CoA [lysosome] | several | - | - | - Closed in the default model.
MAR07732 | dephospho-CoA [cytosol] => dephospho-CoA [lysosome] | several | - | - | - Closed in the default model.
MAR07762 | H2O2 [cytosol] => H2O2 [lysosome] | several | - | - | - Closed in the default model.
MAR07799 | ATP [cytosol] + 3 H+ [cytosol] + H2O [cytosol] => ADP [cytosol] + 4 H+ [lysosome] + Pi [cytosol] | several | - | ATP6V0A1 or ATP6V1H or ATP6AP1 or ATP6V0A4 or TCIRG1 or ATP6V0B or ATP6V0D2 or ATP6V0D1 or ATP6V0A2 or ATP6V0C | - Closed in the default model.
MAR07907 | de-Fuc form of PA6 [extracellular] => de-Fuc form of PA6 [lysosome] | several | - | - | - Closed in the default model.
MAR07927 | 10-formyl-THF [cytosol] => 10-formyl-THF [lysosome] | several | - | - | - Closed in the default model.
MAR08118 | pentaglutamyl-folate(DHF) [cytosol] => pentaglutamyl-folate(DHF) [lysosome] | several | - | - | - Closed in the default model.
MAR08131 | dihydrofolate [cytosol] => dihydrofolate [lysosome] | several | - | - | - Closed in the default model.
MAR08196 | beta-GalNAc-globoside [cytosol] => beta-GalNAc-globoside [lysosome] | several | - | - | - Closed in the default model.
MAR08200 | alpha-GalNAc-globoside [cytosol] => alpha-GalNAc-globoside [lysosome] | several | - | - | - Closed in the default model.
MAR08203 | globoside [cytosol] => globoside [lysosome] | several | - | - | - Closed in the default model.
MAR08208 | sulfatide galactocerebroside [cytosol] => sulfatide galactocerebroside [lysosome] | several | - | - | - Closed in the default model.
MAR08216 | digalactosylceramide [cytosol] => digalactosylceramide [lysosome] | several | - | - | - Closed in the default model.
MAR08370 | N-acetylgalactosamine [lysosome] => N-acetylgalactosamine [cytosol] | several | - | - | -
MAR08193 | N-acetylgalactosamine [cytosol] => N-acetylgalactosamine [Golgi apparatus] | several | - | - | - Closed in the default model.
MAR11322: N-Acetylgalactosamine Export | N-acetylgalactosamine [cytosol] => N-acetylgalactosamine [extracellular] | several | - | - | 25901891
MAR08588 | maltose [cytosol] => maltose [lysosome] | several | - | - | - Closed in the default model.
MAR08590 | maltotriose [cytosol] => maltotriose [lysosome] | several | - | - | - Closed in the default model.
MAR08753 | methanol [cytosol] => methanol [lysosome] | several | - | - | - Closed in the default model.
MAR08765 | galactose [lysosome] => galactose [cytosol] | several | - | - | -
MAR04858 | galactose [cytosol] => galactose [extracellular] | several | - | SLC2A3 or SLC2A1 or SLC2A8 or SLC2A2 or SLC2A10 | 11780753, 11882499, 12750891, 16669350, 1701966, 3399500 Closed in the default model.
MAR08876 | galactose [extracellular] + Na+ [extracellular] => galactose [cytosol] + Na+ [cytosol] | several | - | SLC5A9 | - Closed in the default model.
MAR11410: D-Galactose Transport via Proton Symport | galactose [extracellular] + 2 H+ [extracellular] <=> galactose [cytosol] + 2 H+ [cytosol] | several | 2.4.1.92 | SLC5A1 | 11024018, 11034615, 12748858, 2490366, 8063771
MAR08877 | galactose [extracellular] + 2 Na+ [extracellular] => galactose [cytosol] + 2 Na+ [cytosol] | several | - | SLC5A1 | - Closed in the default model.
MAR06894: Transport of D-Galactose from Extracellular Space to Cytosol of Mucosal Cells in Small Intestine | ATP [cytosol] + galactose [extracellular] + H2O [cytosol] + 2 Na+ [extracellular] => ADP [cytosol] + galactose [cytosol] + H+ [cytosol] + 2 Na+ [cytosol] + Pi [cytosol] | several | - | SLC5A1 | 20522896, 14642859 Closed in the default model.
MAR08858 | UDP [cytosol] <=> UDP [lysosome] | several | - | - | -
MAR08875 | 6-deoxy-L-galactose [lysosome] => 6-deoxy-L-galactose [cytosol] | several | - | - | -
MAR08885 | glucose [lysosome] => glucose [cytosol] | several | - | - | - Closed in the default model.
MAR05029 | glucose [cytosol] <=> glucose [extracellular] | several | - | SLC2A3 or SLC2A9 or SLC2A1 or SLC2A11 or SLC2A8 or SLC5A2 or SLC2A5 or SLC2A12 or SLC2A6 or SLC2A2 or SLC2A14 or SLC2A4 or SLC2A7 or SLC2A10 | 11780753, 11780754, 11882499, 16314530, 16669350, 9770484
MAR05450 | glucose [extracellular] + Na+ [extracellular] => glucose [cytosol] + Na+ [cytosol] | several | - | SLC5A9 or SLC5A2 or SLC5A12 or SLC5A10 or SLC5A11 | 12748858 Closed in the default model.
MAR07675 | glucose [cytosol] <=> glucose [Golgi apparatus] | several | - | SLC2A1 | -
MAR05027 | glucose [cytosol] <=> glucose [endoplasmic reticulum] | several | - | SLC2A1 | 11780753, 11780754, 11882499, 16314530, 16669350, 9770484
MAR01377: Glucose Transport via Membrane Vesicle | glucose [endoplasmic reticulum] => glucose [extracellular] | several | 3.2.1.31 | - | 11882499 Closed in the default model.
MAR08884 | glucose [extracellular] + 2 Na+ [extracellular] => glucose [cytosol] + 2 Na+ [cytosol] | several | - | SLC5A1 | - Closed in the default model.
MAR01378: Transport of D-Glucose  via Proton Symport | glucose [extracellular] + 2 H+ [extracellular] => glucose [cytosol] + 2 H+ [cytosol] | several | 3.2.1.50 | SLC5A1 | 11024018, 11034615, 12748858, 2490366, 8063771 Closed in the default model.
MAR06895: Transport of D-Glucose from Extracellular Space to Cytosol of Mucosal Cells in Small Intestine | ATP [cytosol] + glucose [extracellular] + H2O [cytosol] + 2 Na+ [extracellular] => ADP [cytosol] + glucose [cytosol] + H+ [cytosol] + 2 Na+ [cytosol] + Pi [cytosol] | several | - | SLC5A1 | 20522896, 14642859 Closed in the default model.
MAR08908 | H+ [cytosol] + L-iduronic acid [cytosol] <=> H+ [lysosome] + L-iduronic acid [lysosome] | several | - | SLC17A5 | -
MAR09672 | fatty acid pool [lysosome] => fatty acid pool [cytosol] | several | - | - | - Closed in the default model.
MAR08720 | fatty acid pool [cytosol] => fatty acid pool [extracellular] | several | - | - | - Closed in the default model.
MAR10039: fatty acid pool transport (Cytosol to Peroxisome) | fatty acid pool [cytosol] => fatty acid pool [peroxisome] | several | - | - | - Closed in the default model.
MAR00612 | CDP-diacylglycerol-LD-PI pool [lysosome] => CDP-diacylglycerol-LD-PI pool [endoplasmic reticulum] | several | - | - | -
MAR04961 | N-acetylglucosamine [lysosome] => N-acetylglucosamine [endoplasmic reticulum] | several | - | - | 3988731, 6706970, 7050120 Closed in the default model.
MAR05250 | PI pool [lysosome] => PI pool [endoplasmic reticulum] | several | - | - | - Closed in the default model.
MAR05251 | PC-LD pool [lysosome] => PC-LD pool [endoplasmic reticulum] | several | - | - | -
MAR00461 | PC-LD pool [cytosol] <=> PC-LD pool [endoplasmic reticulum] | several | - | PCTP | -
MAR05252 | PE-LD pool [lysosome] => PE-LD pool [endoplasmic reticulum] | several | - | - | -
MAR07178: Transport of Lysophosphatidylethanolamine | 2 PE-LD pool [cytosol] <=> 2 PE-LD pool [endoplasmic reticulum] | several | - | FABP1 | 9555061, 18511927, 9054409, 9082452, 19019918
MAR05253 | PS-LD pool [lysosome] => PS-LD pool [endoplasmic reticulum] | several | - | - | - Closed in the default model.
MAR05255 | 2-lysolecithin pool [lysosome] => 2-lysolecithin pool [endoplasmic reticulum] | several | - | - | -
MAR00462 | 2-lysolecithin pool [cytosol] <=> 2-lysolecithin pool [endoplasmic reticulum] | several | - | - | -
MAR09738 | (10Z)-heptadecenoic acid [lysosome] => (10Z)-heptadecenoic acid [cytosol] | several | - | - | -
MAR09739 | (11Z,14Z)-eicosadienoic acid [lysosome] => (11Z,14Z)-eicosadienoic acid [cytosol] | several | - | - | -
MAR09740 | (11Z,14Z,17Z)-eicosatrienoic acid [lysosome] => (11Z,14Z,17Z)-eicosatrienoic acid [cytosol] | several | - | - | -
MAR09741 | (13Z)-eicosenoic acid [lysosome] => (13Z)-eicosenoic acid [cytosol] | several | - | - | -
MAR09742 | (13Z)-octadecenoic acid [lysosome] => (13Z)-octadecenoic acid [cytosol] | several | - | - | -
MAR09743 | (13Z,16Z)-docosadienoic acid [lysosome] => (13Z,16Z)-docosadienoic acid [cytosol] | several | - | - | -
MAR09744 | (4Z,7Z,10Z,13Z,16Z)-DPA [lysosome] => (4Z,7Z,10Z,13Z,16Z)-DPA [cytosol] | several | - | - | -
MAR09745 | (6Z,9Z)-octadecadienoic acid [lysosome] => (6Z,9Z)-octadecadienoic acid [cytosol] | several | - | - | -
MAR09746 | (6Z,9Z,12Z,15Z,18Z)-TPA [lysosome] => (6Z,9Z,12Z,15Z,18Z)-TPA [cytosol] | several | - | - | -
MAR09747 | (6Z,9Z,12Z,15Z,18Z,21Z)-THA [lysosome] => (6Z,9Z,12Z,15Z,18Z,21Z)-THA [cytosol] | several | - | - | -
MAR09748 | (7Z)-octadecenoic acid [lysosome] => (7Z)-octadecenoic acid [cytosol] | several | - | - | -
MAR09749 | (7Z)-tetradecenoic acid [lysosome] => (7Z)-tetradecenoic acid [cytosol] | several | - | - | -
MAR09750 | (9E)-tetradecenoic acid [lysosome] => (9E)-tetradecenoic acid [cytosol] | several | - | - | -
MAR09751 | (9Z,12Z,15Z,18Z)-TTA [lysosome] => (9Z,12Z,15Z,18Z)-TTA [cytosol] | several | - | - | -
MAR09752 | (9Z,12Z,15Z,18Z,21Z)-TPA [lysosome] => (9Z,12Z,15Z,18Z,21Z)-TPA [cytosol] | several | - | - | -
MAR09753 | 10,13,16,19-docosatetraenoic acid [lysosome] => 10,13,16,19-docosatetraenoic acid [cytosol] | several | - | - | -
MAR09754 | 10,13,16-docosatriynoic acid [lysosome] => 10,13,16-docosatriynoic acid [cytosol] | several | - | - | -
MAR09755 | 12,15,18,21-tetracosatetraenoic acid [lysosome] => 12,15,18,21-tetracosatetraenoic acid [cytosol] | several | - | - | -
MAR09756 | 13,16,19-docosatrienoic acid [lysosome] => 13,16,19-docosatrienoic acid [cytosol] | several | - | - | -
MAR09757 | 7-palmitoleic acid [lysosome] => 7-palmitoleic acid [cytosol] | several | - | - | -
MAR09758 | 8,11-eicosadienoic acid [lysosome] => 8,11-eicosadienoic acid [cytosol] | several | - | - | -
MAR09759 | 9-eicosenoic acid [lysosome] => 9-eicosenoic acid [cytosol] | several | - | - | -
MAR09760 | 9-heptadecylenic acid [lysosome] => 9-heptadecylenic acid [cytosol] | several | - | - | -
MAR09761 | adrenic acid [lysosome] => adrenic acid [cytosol] | several | - | - | -
MAR09762 | arachidonate [lysosome] => arachidonate [cytosol] | several | - | - | -
MAR09763 | behenic acid [lysosome] => behenic acid [cytosol] | several | - | - | -
MAR09764 | cerotic acid [lysosome] => cerotic acid [cytosol] | several | - | - | -
MAR09765 | cis-cetoleic acid [lysosome] => cis-cetoleic acid [cytosol] | several | - | - | -
MAR09766 | cis-erucic acid [lysosome] => cis-erucic acid [cytosol] | several | - | - | -
MAR09767 | cis-gondoic acid [lysosome] => cis-gondoic acid [cytosol] | several | - | - | -
MAR09768 | cis-vaccenic acid [lysosome] => cis-vaccenic acid [cytosol] | several | - | - | -
MAR09769 | DHA [lysosome] => DHA [cytosol] | several | - | - | -
MAR09770 | dihomo-gamma-linolenate [lysosome] => dihomo-gamma-linolenate [cytosol] | several | - | - | -
MAR09771 | DPA [lysosome] => DPA [cytosol] | several | - | - | -
MAR09772 | eicosanoate [lysosome] => eicosanoate [cytosol] | several | - | - | -
MAR09773 | elaidate [lysosome] => elaidate [cytosol] | several | - | - | -
MAR09774 | EPA [lysosome] => EPA [cytosol] | several | - | - | -
MAR09775 | gamma-linolenate [lysosome] => gamma-linolenate [cytosol] | several | - | - | -
MAR09776 | henicosanoic acid [lysosome] => henicosanoic acid [cytosol] | several | - | - | -
MAR09777 | lauric acid [lysosome] => lauric acid [cytosol] | several | - | - | -
MAR09778 | lignocerate [lysosome] => lignocerate [cytosol] | several | - | - | -
MAR09779 | linoleate [lysosome] => linoleate [cytosol] | several | - | - | -
MAR09780 | linolenate [lysosome] => linolenate [cytosol] | several | - | - | -
MAR09781 | margaric acid [lysosome] => margaric acid [cytosol] | several | - | - | -
MAR09782 | mead acid [lysosome] => mead acid [cytosol] | several | - | - | -
MAR09783 | myristic acid [lysosome] => myristic acid [cytosol] | several | - | - | -
MAR09784 | nervonic acid [lysosome] => nervonic acid [cytosol] | several | - | - | -
MAR00339 | ATP [cytosol] + H2O [cytosol] + nervonic acid [cytosol] => ADP [cytosol] + H+ [cytosol] + nervonic acid [extracellular] + Pi [cytosol] | several | - | ABCA1 | - Closed in the default model.
MAR00336 | nervonic acid [extracellular] => nervonic acid [cytosol] | several | - | SLC27A6 or FABP3 or SLC27A1 or CD36 or SLC27A3 or FABP2 or FABP1 or FABP7 or FABP5 or SLC27A4 or FABP6 or FABP4 or FABP12 or FABP9 | -
MAR08947 | Na+ [extracellular] + nervonic acid [extracellular] => Na+ [cytosol] + nervonic acid [cytosol] | several | 6.2.1.- | SLC27A6 or SLC27A1 or SLC27A3 or SLC27A4 | - Closed in the default model.
MAR11581: Transport of 15-Tetracosenoate, Diffusion | ATP [cytosol] + H2O [cytosol] + nervonic acid [extracellular] => ADP [cytosol] + H+ [cytosol] + nervonic acid [cytosol] + Pi [cytosol] | several | - | SLC27A5 or SLC27A6 or SLC27A1 or SLC27A2 or SLC27A3 or SLC27A4 | 16868315, 17901542, 16357361, 17495600 Closed in the default model.
MAR09785 | nonadecylic acid [lysosome] => nonadecylic acid [cytosol] | several | - | - | -
MAR00281 | ATP [cytosol] + H2O [cytosol] + nonadecylic acid [cytosol] => ADP [cytosol] + H+ [cytosol] + nonadecylic acid [extracellular] + Pi [cytosol] | several | - | ABCA1 | -
MAR00278 | nonadecylic acid [extracellular] => nonadecylic acid [cytosol] | several | - | SLC27A6 or FABP3 or SLC27A1 or CD36 or SLC27A3 or FABP2 or FABP1 or FABP7 or FABP5 or SLC27A4 or FABP6 or FABP4 or FABP12 or FABP9 | - Closed in the default model.
MAR09786 | oleate [lysosome] => oleate [cytosol] | several | - | - | -
MAR00265 | ATP [cytosol] + H2O [cytosol] + oleate [cytosol] => ADP [cytosol] + H+ [cytosol] + oleate [extracellular] + Pi [cytosol] | several | - | ABCA1 | 16858612
MAR00262 | oleate [extracellular] => oleate [cytosol] | several | - | SLC27A6 or FABP3 or SLC27A1 or CD36 or SLC27A3 or FABP2 or FABP1 or FABP7 or FABP5 or SLC27A4 or FABP6 or FABP4 or FABP12 or FABP9 | 12883891, 12856180, 11023036, 1554704, 18021224, 4553030, 793184, 8725559, 8781017, 12739169 Closed in the default model.
MAR08940 | Na+ [extracellular] + oleate [extracellular] => Na+ [cytosol] + oleate [cytosol] | several | 6.2.1.- | SLC27A6 or SLC27A1 or SLC27A3 or SLC27A4 | - Closed in the default model.
MAR07156: Uptake of Octadecenoate | ATP [cytosol] + CoA [cytosol] + oleate [extracellular] => AMP [cytosol] + oleoyl-CoA [cytosol] + PPi [cytosol] | several | - | SLC27A4 | 10518211, 20086080, 12856180, 26635907 Closed in the default model.
MAR01562: Fatty Acid Intracellular Transport | oleoyl-CoA [cytosol] <=> oleoyl-CoA [peroxisome] | several | - | - | -
MAR02377: Postulated Transport Reaction | oleoyl-CoA [cytosol] <=> oleoyl-CoA [mitochondria] | several | 2.3.1.86 | - | -
MAR09787 | omega-3-arachidonic acid [lysosome] => omega-3-arachidonic acid [cytosol] | several | - | - | -
MAR00359 | ATP [cytosol] + H2O [cytosol] + omega-3-arachidonic acid [cytosol] => ADP [cytosol] + H+ [cytosol] + omega-3-arachidonic acid [extracellular] + Pi [cytosol] | several | - | ABCA1 | -
MAR00356 | omega-3-arachidonic acid [extracellular] => omega-3-arachidonic acid [cytosol] | several | - | SLC27A6 or FABP3 or SLC27A1 or CD36 or SLC27A3 or FABP2 or FABP1 or FABP7 or FABP5 or SLC27A4 or FABP6 or FABP4 or FABP12 or FABP9 | - Closed in the default model.
MAR09788 | palmitate [lysosome] => palmitate [cytosol] | several | - | - | -
MAR09789 | palmitolate [lysosome] => palmitolate [cytosol] | several | - | - | -
MAR09790 | pentadecylic acid [lysosome] => pentadecylic acid [cytosol] | several | - | - | -
MAR00215 | ATP [cytosol] + H2O [cytosol] + pentadecylic acid [cytosol] => ADP [cytosol] + H+ [cytosol] + pentadecylic acid [extracellular] + Pi [cytosol] | several | - | ABCA1 | -
MAR00212 | pentadecylic acid [extracellular] => pentadecylic acid [cytosol] | several | - | SLC27A6 or FABP3 or SLC27A1 or CD36 or SLC27A3 or FABP2 or FABP1 or FABP7 or FABP5 or SLC27A4 or FABP6 or FABP4 or FABP12 or FABP9 | - Closed in the default model.
MAR09791 | physeteric acid [lysosome] => physeteric acid [cytosol] | several | - | - | -
MAR00211 | ATP [cytosol] + H2O [cytosol] + physeteric acid [cytosol] => ADP [cytosol] + H+ [cytosol] + physeteric acid [extracellular] + Pi [cytosol] | several | - | ABCA1 | -
MAR00208 | physeteric acid [extracellular] => physeteric acid [cytosol] | several | - | SLC27A6 or FABP3 or SLC27A1 or CD36 or SLC27A3 or FABP2 or FABP1 or FABP7 or FABP5 or SLC27A4 or FABP6 or FABP4 or FABP12 or FABP9 | - Closed in the default model.
MAR09792 | stearate [lysosome] => stearate [cytosol] | several | - | - | -
MAR00253 | ATP [cytosol] + H2O [cytosol] + stearate [cytosol] => ADP [cytosol] + H+ [cytosol] + Pi [cytosol] + stearate [extracellular] | several | - | ABCA1 | 16858612
MAR00248 | stearate [extracellular] => stearate [cytosol] | several | - | SLC27A6 or FABP3 or SLC27A1 or CD36 or SLC27A3 or FABP2 or FABP1 or FABP7 or FABP5 or SLC27A4 or FABP6 or FABP4 or FABP12 or FABP9 | 12883891, 12856180, 11023036, 1554704, 18021224, 4553030, 793184, 8725559, 8781017, 12739169 Closed in the default model.
MAR08941 | Na+ [extracellular] + stearate [extracellular] => Na+ [cytosol] + stearate [cytosol] | several | 6.2.1.- | SLC27A6 or SLC27A1 or SLC27A3 or SLC27A4 | - Closed in the default model.
MAR08983: Uptake of Octadecanoate (N-C18:0) | ATP [cytosol] + CoA [cytosol] + stearate [extracellular] => AMP [cytosol] + PPi [cytosol] + stearoyl-CoA [cytosol] | several | - | - | 10518211, 20086080, 12856180, 26635907 Closed in the default model.
MAR01719: Fatty Acid Intracellular Transport | stearoyl-CoA [cytosol] => stearoyl-CoA [peroxisome] | several | 2.4.99.7 | - | - Closed in the default model.
MAR06812: Transport of Stearoyl Coenzyme A from Cytosol to Peroxisomes | ATP [cytosol] + H2O [cytosol] + stearoyl-CoA [cytosol] => ADP [cytosol] + H+ [cytosol] + Pi [cytosol] + stearoyl-CoA [peroxisome] | several | - | ABCD1 | - Closed in the default model.
MAR09793 | stearidonic acid [lysosome] => stearidonic acid [cytosol] | several | - | SLC27A5 | - Closed in the default model.
MAR00355 | ATP [cytosol] + H2O [cytosol] + stearidonic acid [cytosol] => ADP [cytosol] + H+ [cytosol] + Pi [cytosol] + stearidonic acid [extracellular] | several | - | ABCA1 | -
MAR00352 | stearidonic acid [extracellular] => stearidonic acid [cytosol] | several | - | SLC27A6 or FABP3 or SLC27A1 or CD36 or SLC27A3 or FABP2 or FABP1 or FABP7 or FABP5 or SLC27A4 or FABP6 or FABP4 or FABP12 or FABP9 | - Closed in the default model.
MAR09794 | tricosanoic acid [lysosome] => tricosanoic acid [cytosol] | several | - | - | -
MAR00329 | ATP [cytosol] + H2O [cytosol] + tricosanoic acid [cytosol] => ADP [cytosol] + H+ [cytosol] + Pi [cytosol] + tricosanoic acid [extracellular] | several | - | ABCA1 | -
MAR00326 | tricosanoic acid [extracellular] => tricosanoic acid [cytosol] | several | - | SLC27A6 or FABP3 or SLC27A1 or CD36 or SLC27A3 or FABP2 or FABP1 or FABP7 or FABP5 or SLC27A4 or FABP6 or FABP4 or FABP12 or FABP9 | - Closed in the default model.
MAR09795 | tridecylic acid [lysosome] => tridecylic acid [cytosol] | several | - | - | -
MAR00194 | ATP [cytosol] + H2O [cytosol] + tridecylic acid [cytosol] => ADP [cytosol] + H+ [cytosol] + Pi [cytosol] + tridecylic acid [extracellular] | several | - | ABCA1 | -
MAR00191 | tridecylic acid [extracellular] => tridecylic acid [cytosol] | several | - | SLC27A6 or FABP3 or SLC27A1 or CD36 or SLC27A3 or FABP2 or FABP1 or FABP7 or FABP5 or SLC27A4 or FABP6 or FABP4 or FABP12 or FABP9 | - Closed in the default model.
MAR09796 | ximenic acid [lysosome] => ximenic acid [cytosol] | several | - | - | -
MAR00347 | ATP [cytosol] + H2O [cytosol] + ximenic acid [cytosol] => ADP [cytosol] + H+ [cytosol] + Pi [cytosol] + ximenic acid [extracellular] | several | - | ABCA1 | -
MAR00344 | ximenic acid [extracellular] => ximenic acid [cytosol] | several | - | SLC27A6 or FABP3 or SLC27A1 or CD36 or SLC27A3 or FABP2 or FABP1 or FABP7 or FABP5 or SLC27A4 or FABP6 or FABP4 or FABP12 or FABP9 | - Closed in the default model.
MAR00731 | ceramide pool [cytosol] => ceramide pool [Golgi apparatus] | several | - | CERT1 | -
MAR00732 | CoA [cytosol] <=> CoA [Golgi apparatus] | several | - | - | -
MAR00918 | UDP-galactose [cytosol] + UMP [Golgi apparatus] <=> UDP-galactose [Golgi apparatus] + UMP [cytosol] | several | - | SLC35A3 or SLC35D2 or SLC35B4 or SLC35D2-HSD17B3 | -
MAR07715 | UMP [cytosol] => UMP [lysosome] | several | - | - | - Closed in the default model.
MAR07204 | UDP-glucuronate [cytosol] + UMP [Golgi apparatus] <=> UDP-glucuronate [Golgi apparatus] + UMP [cytosol] | several | - | - | -
MAR07433 | UDP-N-acetyl-D-galactosamine [cytosol] + UMP [Golgi apparatus] <=> UDP-N-acetyl-D-galactosamine [Golgi apparatus] + UMP [cytosol] | several | - | SLC35A2 | -
MAR07434 | UDP-N-acetylglucosamine [cytosol] + UMP [Golgi apparatus] <=> UDP-N-acetylglucosamine [Golgi apparatus] + UMP [cytosol] | several | - | SLC35D2 or SLC35D2-HSD17B3 | -
MAR04879 | UDP-glucose [cytosol] + UMP [endoplasmic reticulum] <=> UDP-glucose [endoplasmic reticulum] + UMP [cytosol] | several | - | - | 9759482
MAR04880 | UDP-glucuronate [cytosol] + UMP [endoplasmic reticulum] <=> UDP-glucuronate [endoplasmic reticulum] + UMP [cytosol] | several | - | SLC35D1 | 9759482
MAR08859 | UMP [cytosol] => UMP [endoplasmic reticulum] | several | - | - | - Closed in the default model.
MAR04881 | UDP-N-acetylglucosamine [cytosol] + UMP [endoplasmic reticulum] => UDP-N-acetylglucosamine [endoplasmic reticulum] + UMP [cytosol] | several | - | SLC35D2 or SLC35D2-HSD17B3 | 12759756, 17466261, 9759482 Closed in the default model.
MAR06385 | UDP-galactose [cytosol] + UMP [endoplasmic reticulum] => UDP-galactose [endoplasmic reticulum] + UMP [cytosol] | several | - | SLC35A2 | 12759756
MAR04892 | H2O [cytosol] <=> H2O [Golgi apparatus] | several | - | - | -
MAR04955 | disialyl-T antigen [Golgi apparatus] => disialyl-T antigen [cytosol] | several | - | - | - Closed in the default model.
MAR07173 | disialyl-T antigen [cytosol] => disialyl-T antigen [extracellular] | several | - | - | - Closed in the default model.
MAR07201 | Xyl-L-Ser-[protein] [endoplasmic reticulum] => Xyl-L-Ser-[protein] [Golgi apparatus] | several | - | - | -
MAR07431 | [protein]-L-serine [cytosol] => [protein]-L-serine [Golgi apparatus] | several | - | - | - Closed in the default model.
MAR07437 | sialyl-Tn antigen [Golgi apparatus] => sialyl-Tn antigen [cytosol] | several | - | - | - Closed in the default model.
MAR07184 | sialyl-Tn antigen [cytosol] => sialyl-Tn antigen [extracellular] | several | - | - | - Closed in the default model.
MAR07693 | CMP [Golgi apparatus] + CMP-N-acetylneuraminate [cytosol] <=> CMP [cytosol] + CMP-N-acetylneuraminate [Golgi apparatus] | several | - | SLC35A1 | -
MAR07740 | PAPS [cytosol] <=> PAPS [Golgi apparatus] | several | - | SLC35B2 | -
MAR07743 | GDP [cytosol] + H+ [cytosol] => GDP [Golgi apparatus] + H+ [Golgi apparatus] | several | - | KPNA6 or XPO7 or XPO6 | - Closed in the default model.
MAR07793 | H+ [cytosol] <=> H+ [Golgi apparatus] | several | - | - | -
MAR08084 | cGMP [cytosol] => cGMP [Golgi apparatus] | several | - | - | - Closed in the default model.
MAR08086 | cAMP [cytosol] => cAMP [Golgi apparatus] | several | - | - | - Closed in the default model.
MAR08153 | gal-glcnac-gal-globoside [cytosol] => gal-glcnac-gal-globoside [Golgi apparatus] | several | - | - | - Closed in the default model.
MAR08157 | sialyl(1,3)-sialyl(2,6)-galactosylgloboside [cytosol] => sialyl(1,3)-sialyl(2,6)-galactosylgloboside [Golgi apparatus] | several | - | - | - Closed in the default model.
MAR08160 | sialyl(2,3)-sialyl(2,6)-galactosylgloboside [cytosol] => sialyl(2,3)-sialyl(2,6)-galactosylgloboside [Golgi apparatus] | several | - | - | - Closed in the default model.
MAR08163 | disialylgalactosylgloboside [cytosol] => disialylgalactosylgloboside [Golgi apparatus] | several | - | - | - Closed in the default model.
MAR08195 | beta-GalNAc-globoside [cytosol] => beta-GalNAc-globoside [Golgi apparatus] | several | - | - | - Closed in the default model.
MAR08199 | alpha-GalNAc-globoside [cytosol] => alpha-GalNAc-globoside [Golgi apparatus] | several | - | - | - Closed in the default model.
MAR08205 | D-galactosyl-N-acylsphingosine [cytosol] => D-galactosyl-N-acylsphingosine [Golgi apparatus] | several | - | - | - Closed in the default model.
MAR08207 | sulfatide galactocerebroside [cytosol] => sulfatide galactocerebroside [Golgi apparatus] | several | - | - | - Closed in the default model.
MAR08213 | digalactosylceramidesulfate [cytosol] => digalactosylceramidesulfate [Golgi apparatus] | several | - | - | - Closed in the default model.
MAR08215 | digalactosylceramide [cytosol] => digalactosylceramide [Golgi apparatus] | several | - | - | - Closed in the default model.
MAR08222 | fucosyl-galactosylgloboside [cytosol] => fucosyl-galactosylgloboside [Golgi apparatus] | several | - | - | - Closed in the default model.
MAR08230 | 9-O-acetylated-GD3 [cytosol] <=> 9-O-acetylated-GD3 [Golgi apparatus] | several | - | - | -
MAR08232 | 9-O-acetylated-GT3 [cytosol] => 9-O-acetylated-GT3 [Golgi apparatus] | several | - | - | - Closed in the default model.
MAR08241 | SM pool [cytosol] <=> SM pool [Golgi apparatus] | several | - | - | -
MAR12084: Vesicle Transport of Sphingomyelin from Golgi to Extracellular | SM pool [Golgi apparatus] => SM pool [extracellular] | several | - | - | - Closed in the default model.
MAR12085: Endocytosis of Sphingomyelin | ATP [lysosome] + H2O [lysosome] + SM pool [extracellular] => ADP [lysosome] + H+ [lysosome] + Pi [lysosome] + SM pool [lysosome] | several | - | - | - Closed in the default model.
MAR08252 | galgalgalthcrm heparan sulfate [cytosol] => galgalgalthcrm heparan sulfate [Golgi apparatus] | several | - | - | - Closed in the default model.
MAR08265 | fucacgalfucgalacglcgalgluside heparan sulfate [cytosol] => fucacgalfucgalacglcgalgluside heparan sulfate [Golgi apparatus] | several | - | - | - Closed in the default model.
MAR08269 | fucgalfucgalacglcgalgluside heparan sulfate [cytosol] => fucgalfucgalacglcgalgluside heparan sulfate [Golgi apparatus] | several | - | - | - Closed in the default model.
MAR08272 | glycolipid [cytosol] => glycolipid [Golgi apparatus] | several | - | - | - Closed in the default model.
MAR08282 | galfuc12gal14acglcgalgluside heparan sulfate [cytosol] => galfuc12gal14acglcgalgluside heparan sulfate [Golgi apparatus] | several | - | - | - Closed in the default model.
MAR08289 | type III A glycolipid [cytosol] => type III A glycolipid [Golgi apparatus] | several | - | - | - Closed in the default model.
MAR08296 | type IIIAb [cytosol] => type IIIAb [Golgi apparatus] | several | - | - | - Closed in the default model.
MAR08299 | galfucgalacglcgal14acglcgalgluside heparan sulfate [cytosol] => galfucgalacglcgal14acglcgalgluside heparan sulfate [Golgi apparatus] | several | - | - | - Closed in the default model.
MAR01340: Blood Group Intracellular Transport | galfucgalacglcgal14acglcgalgluside heparan sulfate [Golgi apparatus] => G00083 [cytosol] | several | 3.2.1.23 | - | - Closed in the default model.
MAR09646 | G00083 [cytosol] => G00083 [extracellular] | several | - | - | - Closed in the default model.
MAR08303 | galgalfucfucgalacglcgalacglcgal14acglcgalgluside heparan sulfate [cytosol] => galgalfucfucgalacglcgalacglcgal14acglcgalgluside heparan sulfate [Golgi apparatus] | several | - | - | - Closed in the default model.
MAR08310 | fucfucfucgalacglc13galacglcgal14acglcgalgluside heparan sulfate [cytosol] => fucfucfucgalacglc13galacglcgal14acglcgalgluside heparan sulfate [Golgi apparatus] | several | - | - | - Closed in the default model.
MAR08312 | fucfuc132galacglcgal14acglcgalgluside heparan sulfate [cytosol] => fucfuc132galacglcgal14acglcgalgluside heparan sulfate [Golgi apparatus] | several | - | - | - Closed in the default model.
MAR08314 | fucfucfucgalacglcgal14acglcgalgluside heparan sulfate [cytosol] => fucfucfucgalacglcgal14acglcgalgluside heparan sulfate [Golgi apparatus] | several | - | - | - Closed in the default model.
MAR08320 | IV3Neu5Ac,III4Fuc-Lc4Cer [cytosol] => IV3Neu5Ac,III4Fuc-Lc4Cer [Golgi apparatus] | several | - | - | - Closed in the default model.
MAR08323 | lacto-N-fucopentaosyl-III-ceramide [cytosol] => lacto-N-fucopentaosyl-III-ceramide [Golgi apparatus] | several | - | - | - Closed in the default model.
MAR08328 | 3,8-LD1 [cytosol] => 3,8-LD1 [Golgi apparatus] | several | - | - | - Closed in the default model.
MAR08335 | III3Fuc-nLc6Cer [cytosol] => III3Fuc-nLc6Cer [Golgi apparatus] | several | - | - | - Closed in the default model.
MAR08338 | VI3NeuAc-nLc6Cer [cytosol] => VI3NeuAc-nLc6Cer [Golgi apparatus] | several | - | - | - Closed in the default model.
MAR08793 | PAP [Golgi apparatus] => PAP [cytosol] | several | - | - | -
MAR08834 | Pi [Golgi apparatus] => Pi [cytosol] | several | - | - | -
MAR08874 | IV3NeuAc,III3Fuc-nLc4Cer [cytosol] => IV3NeuAc,III3Fuc-nLc4Cer [Golgi apparatus] | several | - | - | - Closed in the default model.
MAR08880 | GD1beta [cytosol] => GD1beta [Golgi apparatus] | several | - | - | - Closed in the default model.
MAR08882 | GD1c [cytosol] <=> GD1c [Golgi apparatus] | several | - | - | -
MAR08895 | GP1calpha [cytosol] => GP1calpha [Golgi apparatus] | several | - | - | - Closed in the default model.
MAR08897 | GP1c [cytosol] => GP1c [Golgi apparatus] | several | - | - | - Closed in the default model.
MAR08900 | GQ1balpha [cytosol] => GQ1balpha [Golgi apparatus] | several | - | - | - Closed in the default model.
MAR08902 | GQ1b [cytosol] => GQ1b [Golgi apparatus] | several | - | - | - Closed in the default model.
MAR08904 | GT1a [cytosol] => GT1a [Golgi apparatus] | several | - | - | - Closed in the default model.
MAR08920 | mannose [Golgi apparatus] => mannose [cytosol] | several | - | - | -
MAR09665 | AMP [Golgi apparatus] => AMP [cytosol] | several | - | - | - Closed in the default model.
MAR09666 | phosphatidate-LD-PC pool [Golgi apparatus] => phosphatidate-LD-PC pool [cytosol] | several | - | - | - Closed in the default model.
MAR10052: phosphatidate-LD-PC pool transport(Cytosol to Mitochondria) | phosphatidate-LD-PC pool [cytosol] => phosphatidate-LD-PC pool [mitochondria] | several | - | - | - Closed in the default model.
MAR09667 | n5m2masn [Golgi apparatus] <=> n5m2masn [cytosol] | several | - | - | -
MAR09648 | n5m2masn [cytosol] <=> n5m2masn [extracellular] | several | - | - | -
MAR09668 | glcnac-alpha-1,4-core 2 [Golgi apparatus] => glcnac-alpha-1,4-core 2 [cytosol] | several | - | - | - Closed in the default model.
MAR09655 | glcnac-alpha-1,4-core 2 [cytosol] => glcnac-alpha-1,4-core 2 [extracellular] | several | - | - | - Closed in the default model.
MAR09669 | core 5 [Golgi apparatus] => core 5 [cytosol] | several | - | - | - Closed in the default model.
MAR09660 | core 5 [cytosol] => core 5 [extracellular] | several | - | - | - Closed in the default model.
MAR09670 | core 7 [Golgi apparatus] => core 7 [cytosol] | several | - | - | - Closed in the default model.
MAR09661 | core 7 [cytosol] => core 7 [extracellular] | several | - | - | - Closed in the default model.
MAR09671 | core 8 [Golgi apparatus] => core 8 [cytosol] | several | - | - | - Closed in the default model.
MAR09662 | core 8 [cytosol] => core 8 [extracellular] | several | - | - | - Closed in the default model.
MAR07182 | G00032 [Golgi apparatus] => G00032 [extracellular] | several | - | - | - Closed in the default model.
MAR07330 | G00022 [Golgi apparatus] => G00022 [extracellular] | several | - | - | -
MAR07307 | (alpha-D-mannosyl)8-beta-D-mannosyl-diacetylchitobiosyl-L-asparagine (protein) [endoplasmic reticulum] => (alpha-D-mannosyl)8-beta-D-mannosyl-diacetylchitobiosyl-L-asparagine (protein) [Golgi apparatus] | several | - | - | - Closed in the default model.
MAR01809 | 5beta-cholestan-3alpha,7alpha,12alpha-triol [cytosol] => 5beta-cholestan-3alpha,7alpha,12alpha-triol [endoplasmic reticulum] | several | - | - | - Closed in the default model.
MAR00730 | ceramide pool [cytosol] => ceramide pool [endoplasmic reticulum] | several | - | VAPA or CERT1 or VAPB or CSNK1G2 or PPM1L or PRKD1 | 10856719 Closed in the default model.